iAF692_h2_co2 (desmondlun/MOST): Methionine Metabolism
Organism: an organism or community that the file does not name
6 reactions.
The model file names no subsystems; reactions are grouped by the subsystem or pathway that their identifiers have in BiGG, VMH, KEGG or MetaCyc, so a group may be only a fragment of its pathway.

1. homoserine O-trans-acetylase, EC 2.3.1.31
   Acetyl-CoA + L-Homoserine <-> O-Acetyl-L-homoserine + CoA  (cytosol)

2. O-acetylhomoserine thiol -lyase, EC 2.5.1.49
   O-Acetyl-L-homoserine + Hydrogen sulfide -> Acetate + H+ + L-Homocysteine  (cytosol)

3. methionine synthase, EC 2.1.1.13
   5-Methyltetrahydrofolate + L-Homocysteine -> H+ + L-Methionine + 5 6 7 8-Tetrahydrofolate  (cytosol)

4. methionine adenosyltransferase, EC 2.5.1.6
   ATP + H2O + L-Methionine -> S-Adenosyl-L-methionine + Phosphate + Diphosphate  (cytosol)

5. diphthine synthase, EC 2.1.1.98
   S-Adenosyl-L-methionine + 2- 3-Carboxy-3-aminopropyl -L-histidine -> S-Adenosyl-L-homocysteine + 2- 3-Carboxy-3- methylammonio propyl -L-histidine + H+  (cytosol)

6. methionine g-lyase, EC 4.4.1.11
   H2O + L-Methionine -> 2-Oxobutanoate + Methanethiol + Ammonium  (cytosol)